Model Exported from COBRA Toolbox (medeirosfilho1/Integration-paeruginosa): Exchange and demand reactions
Organism: Pseudomonas aeruginosa PAO1
237 reactions.

Boundary reactions, cytoplasm, closed by default: Meso-2,6-Diaminoheptanedioate; 3-Phospho-D-glycerate; 4-Methyl-5-(2-hydroxyethyl)-thiazole; 5-Methyltetrahydrofolate; PA_core_lipidA; Acetoacetyl-CoA; Acetyl-CoA; ADP C10H12N5O10P2; 2-Oxoglutarate; L-Alanine; algna; AMP C10H12N5O7P; L-Arginine; L-Asparagine; L-Aspartate; ATP C10H12N5O13P3; cdlp_PA; cdlp; CMP C9H12N3O8P; CO2; Coenzyme A; CTP C9H12N3O14P3; L-Cysteine; DAMP C10H12N5O6P; DATP C10H12N5O12P3; DCMP C9H12N3O7P; DCTP C9H12N3O13P3; DGMP C10H12N5O7P; DGTP C10H12N5O13P3; Dihydroxyacetone phosphate; DTMP C10H13N2O8P; DTTP C10H13N2O14P3; D-Erythrose 4-phosphate; D-Fructose 6-phosphate; Octadecanoate (n-C18:0); Hexadecanoate (n-C16:0); Flavin adenine dinucleotide oxidized; Glyceraldehyde 3-phosphate; D-Glucose 6-phosphate; Glycolaldehyde; D-Glucose; L-Glutamine; L-Glutamate; Glycine; Glycerol; Glycogen C6H10O5; GMP C10H12N5O8P; GTP C10H12N5O14P3; H2O; H+; Heme O C49H56FeN4O5; L-Histidine; L-Isoleucine; L-Lactate; L-Leucine; llrhh; L-Lysine; Malonyl CoA C24H33N7O19P3S; L-Methionine; Nicotinamide adenine dinucleotide; Nicotinamide adenine dinucleotide phosphate; Nicotinamide adenine dinucleotide phosphate - reduced; Ammonium; O2; Oxaloacetate; pe_PA; Phosphoenolpyruvate; Peptidoglycan subunit of Escherichia coli; pg_PA; L-Phenylalanine; Protoheme C34H30FeN4O4; Phosphate; Diphosphate; L-Proline; ps_PA; Putrescine; pyo; Pyruvate; Alpha-D-Ribose 5-phosphate; L-Serine; Siroheme C42H36FeN4O16; Sulfate; Spermidine; Succinyl-CoA; L-Threonine; L-Tryptophan; Tetradecanoate (n-C14:0); L-Tyrosine; UDP-N-acetyl-D-glucosamine; UDP-N-acetylmuramate; UDPglucose; UMP C9H11N2O9P; Urea CH4N2O; UTP C9H11N2O15P3; L-Valine.
Boundary reactions, cytoplasm, leaves the system: Undecaprenyl diphosphate.
Boundary reactions, extracellular, leaves the system: 2-Dehydro-D-gluconate; 4-Aminobutanoate; 4-Hydroxybenzoate; 5-Methylthioadenosine; PA_LPS_A; abtn; Acetate; Acetaldehyde; Adenine; Agmatine; 2-Oxoglutarate; ala__B; D-Alanine; L-Alanine; algna; Allantoin; L-Arginine; ascb; L-Asparagine; L-Aspartate; btd__RR; Butanesulfonate C4H9O3S; Calcium; Cadmium; Cellobiose; Choline C5H14NO; Citrate; Chloride; CO2; Co2+; L-Carnitine; Cytosine; Copper; L-Cysteine; L-Cystathionine; dad__5; Ethanesulfonate C2H5O3S; Ethanol; Fe2+; Iron (Fe3+); Fe-enterobactin; Ferrichrome C24H38FeN9O11; N Formyl L methionine C6H10NO3S; D-Fructose; Fumarate; D Glucono 1 5 lactone C6H10O6; Gamma-butyrobetaine; Glycolaldehyde; D-Glucose; D Gluconate C6H11O7; L-Glutamine; D-Glutamate; L-Glutamate; Glutarate; Glycine; Glycine betaine; Glycerol 3-phosphate; Glycerol; Guanine; H2O; H+; Hexadecanoate (n-C16:0); Hexanesulfonate C6H13O3S; L-Histidine; Hypoxanthine; L-Isoleucine; Potassium; L-Lactate; L-Leucine; L-Lysine; D-Malate; L-Malate; maln; D-Mannose; D-Methionine; L-Methionine; Magnesium; Manganese; D-Mannitol; Molybdate; Methanesulfonate; muc; Myristoyl-ACP (n-C14:0ACP); myrt; Nitrogen; Sodium; Ammonium; Nickel; Nitrite; Nitrate; O2; Octadecanoate (n-C18:0); 2-oxohexanedioic acid; L Ornithine C5H13N2O2; Orotate C5H3N2O4; Palmitoyl-ACP (n-C16:0ACP); Peptide C2H4NO2RC2H2NOR; L-Phenylalanine; Phosphate; ppn; pqs; L-Proline; Proline betaine C7H13NO2; Putrescine; Pyruvate; D-Ribose; D-Serine; L-Serine; Sulfate; Spermidine; Succinate; Taurine C2H7NO3S; Thiamin; L-Threonine; Trehalose; L-Tryptophan; L-Tyrosine; Uracil; Urea CH4N2O; L-Valine; Xanthine; D-Xylose; Zinc.
Boundary reactions, extracellular, enters the system: Calcium; Chloride; CO2; Copper; Fe2+; Glycerol; H2O; H+; Potassium; Magnesium; Manganese; Sodium; Ammonium; O2; Phosphate; Sulfate; Zinc.
Boundary reactions, extracellular, closed by default: Co2+.